One subsystem of Lactococcus lactis subsp. lactis Il1403 SEED model (ModelSEED/ProjectNotebooks), a genome-scale metabolic model of Lactococcus lactis subsp. lactis Il1403: 6 reactions and 7 genes.
The model file names no subsystems; reactions are grouped by the subsystem or pathway that their identifiers have in BiGG, VMH, KEGG or MetaCyc, so a group may be only a fragment of its pathway.

1. CTP:phosphatidate cytidyltransferase, EC 2.7.7.41
   CTP + 1,2-diacyl-sn-glycerol 3-phosphate ⇌ PPi + CDP-diacylglycerol  (cytosol)
   Genes: peg.2184

2. CDPdiacylglycerol:sn-glycerol-3-phosphate 3-phosphatidyltransferase, EC 2.7.8.5
   Glycerol-3-phosphate + CDP-diacylglycerol ⇌ CMP + Phosphatidylglycerophosphate  (cytosol)
   Genes: peg.2023

3. Phosphatidylglycerophosphate phosphohydrolase, EC 3.1.3.27
   H2O + Phosphatidylglycerophosphate → Phosphate + H+ + Phosphatidylglycerol  (cytosol)
   Genes: unknown gene

4. cardiolipin synthase, EC 2.7.8.-
   2 Phosphatidylglycerol ⇌ Glycerol + Cardiolipin  (cytosol)
   Genes: (peg.983) or (peg.1208)

5. sn-Glycerol-3-phosphate:NADP+ 2-oxidoreductase, EC 1.1.1.94
   NADP + Glycerol-3-phosphate ⇌ NADPH + H+ + Glycerone-phosphate  (cytosol)
   Genes: peg.1373

6. CTP:sn-glycerol-3-phosphate cytidylyltransferase, EC 2.7.7.39
   CTP + Glycerol-3-phosphate → PPi + CDPglycerol  (cytosol)
   Genes: (peg.226) or (peg.946)

Genes: peg.2184, peg.983, peg.1208, peg.1373, peg.2023, peg.226, peg.946

Subsystem: Glycerophospholipid metabolism